Fatty acid synthesis in Enterococcus faecium E0679
Subsystem of AGORA2 Enterococcus faecium E0679, a genome-scale metabolic model of Enterococcus faecium E0679, version 2.01. It holds 101 reactions and 6 genes.

- 2-methylpropionyl-ACP,isobutyryl-ACP + H+ + Malonyl-[acyl-carrier protein] → 4-methyl-3-oxo-pentanoyl-ACP + acyl carrier protein + CO2 in the cytosol. 2-methylpropionyl-ACPmalonyl-[acyl-carrier-protein] C-acyltransferase (decarboxylating) (EC 2.3.1.41), encoded by OGI_RS06760 and OGI_RS06740.
- 4-methyl-3-oxo-pentanoyl-ACP + H+ + NADPH ⇌ 4-methyl-3-hydroxy-pentanoyl-ACP + NADP+ in the cytosol. 4-methyl-3-oxo-pentanoyl-ACPNADP+ oxidoreductase (EC 1.1.1.100), encoded by OGI_RS12640 or OGI_RS06745.
- 3-methylbutanoyl-ACP,isovaleryl-ACP + H+ + Malonyl-[acyl-carrier protein] → 5-methyl-3-oxo-hexanoyl-ACP + acyl carrier protein + CO2 in the cytosol. 3-methylbutanoyl-ACPmalonyl-[acyl-carrier-protein] C-acyltransferase (decarboxylating) (EC 2.3.1.41), encoded by OGI_RS06740 and OGI_RS06760.
- 5-methyl-3-oxo-hexanoyl-ACP + H+ + NADPH ⇌ 5-methyl-3-hydroxy-hexanoyl-ACP + NADP+ in the cytosol. 5-methyl-3-oxo-hexanoyl-ACPNADP+ oxidoreductase (EC 1.1.1.100), encoded by OGI_RS12640 or OGI_RS06745.
- 5-methyl-3-hydroxy-hexanoyl-ACP → 5-methyl-trans-hex-2-enoyl-ACP + H2O in the cytosol. 5-methyl-3-hydroxy-hexanoyl-ACP hydro-lyase (EC 4.2.1.59), no gene assigned.
- 5-methyl-trans-hex-2-enoyl-ACP + H+ + NADH → 5-methyl-hexanoyl-ACP + NAD+ in the cytosol. 5-methyl-trans-hex-2-enoyl-ACPNAD+ oxidoreductase (A-specific) (EC 1.3.1.9), encoded by OGI_RS05295.
- 5-methyl-hexanoyl-ACP + H+ + Malonyl-[acyl-carrier protein] → 7-methyl-3-oxo-octanoyl-ACP + acyl carrier protein + CO2 in the cytosol. 5-methyl-hexanoyl-ACPmalonyl-[acyl-carrier-protein] C-acyltransferase (decarboxylating) (EC 2.3.1.41), encoded by OGI_RS06760 and OGI_RS06740.
- 7-methyl-3-oxo-octanoyl-ACP + H+ + NADPH ⇌ 7-methyl-3-hydroxy-octanoyl-ACP + NADP+ in the cytosol. 7-methyl-3-oxo-octanoyl-ACPNADP+ oxidoreductase (EC 1.1.1.100), encoded by OGI_RS12640 or OGI_RS06745.
- 7-methyl-3-hydroxy-octanoyl-ACP → 7-methyl-trans-oct-2-enoyl-ACP + H2O in the cytosol. 7-methyl-3-hydroxy-octanoyl-ACP hydro-lyase (EC 4.2.1.59), no gene assigned.
- 7-methyl-trans-oct-2-enoyl-ACP + H+ + NADH → 7-methyl-octanoyl-ACP + NAD+ in the cytosol. 7-methyl-trans-oct-2-enoyl-ACPNAD+ oxidoreductase (A-specific) (EC 1.3.1.9), encoded by OGI_RS05295.
- 7-methyl-octanoyl-ACP + H+ + Malonyl-[acyl-carrier protein] → 9-methyl-3-oxo-decanoyl-ACP + acyl carrier protein + CO2 in the cytosol. 7-methyl-octanoyl-ACPmalonyl-[acyl-carrier-protein] C-acyltransferase (decarboxylating) (EC 2.3.1.41), encoded by OGI_RS06740 and OGI_RS06760.
- 9-methyl-3-oxo-decanoyl-ACP + H+ + NADPH ⇌ 9-methyl-3-hydroxy-decanoyl-ACP + NADP+ in the cytosol. 9-methyl-3-oxo-decanoyl-ACPNADP+ oxidoreductase (EC 1.1.1.100), encoded by OGI_RS12640 or OGI_RS06745.
- 9-methyl-3-hydroxy-decanoyl-ACP → 9-methyl-trans-dec-2-enoyl-ACP + H2O in the cytosol. 9-methyl-3-hydroxy-decanoyl-ACP hydro-lyase (EC 4.2.1.59), no gene assigned.
- 9-methyl-trans-dec-2-enoyl-ACP + H+ + NADH → 9-methyl-decanoyl-ACP + NAD+ in the cytosol. 9-methyl-trans-dec-2-enoyl-ACPNAD+ oxidoreductase (A-specific) (EC 1.3.1.9), encoded by OGI_RS05295.
- 9-methyl-decanoyl-ACP + H+ + Malonyl-[acyl-carrier protein] → 11-methyl-3-oxo-dodecanoyl-ACP + acyl carrier protein + CO2 in the cytosol. 9-methyl-decanoyl-ACPmalonyl-[acyl-carrier-protein] C-acyltransferase (decarboxylating) (EC 2.3.1.41), encoded by OGI_RS06740 and OGI_RS06760.
- 11-methyl-3-oxo-dodecanoyl-ACP + H+ + NADPH ⇌ 11-methyl-3-hydroxy-dodecanoyl-ACP + NADP+ in the cytosol. 11-methyl-3-oxo-dodecanoyl-ACPNADP+ oxidoreductase (EC 1.1.1.100), encoded by OGI_RS12640 or OGI_RS06745.
- 11-methyl-3-hydroxy-dodecanoyl-ACP → 11-methyl-trans-dodec-2-enoyl-ACP + H2O in the cytosol. 11-methyl-3-hydroxy-dodecanoyl-ACP hydro-lyase (EC 4.2.1.59), no gene assigned.
- 11-methyl-trans-dodec-2-enoyl-ACP + H+ + NADH → 11-methyl-dodecanoyl-ACP + NAD+ in the cytosol. 11-methyl-trans-dodec-2-enoyl-ACPNAD+ oxidoreductase (A-specific) (EC 1.3.1.9), encoded by OGI_RS05295.
- 11-methyl-dodecanoyl-ACP + H+ + Malonyl-[acyl-carrier protein] → 13-methyl-3-oxo-tetra-decanoyl-ACP + acyl carrier protein + CO2 in the cytosol. 11-methyl-dodecanoyl-ACPmalonyl-[acyl-carrier-protein] C-acyltransferase (decarboxylating) (EC 2.3.1.41), encoded by OGI_RS06760 and OGI_RS06740.
- 13-methyl-3-oxo-tetra-decanoyl-ACP + H+ + NADPH ⇌ 13-methyl-3-hydroxy-tetra-decanoyl-ACP + NADP+ in the cytosol. 13-methyl-3-oxo-tetra-decanoyl-ACPNADP+ oxidoreductase (EC 1.1.1.100), encoded by OGI_RS12640 or OGI_RS06745.
- 13-methyl-3-hydroxy-tetra-decanoyl-ACP → 13-methyl-trans-tetra-dec-2-enoyl-ACP + H2O in the cytosol. 13-methyl-3-hydroxy-tetra-decanoyl-ACP hydro-lyase (EC 4.2.1.59), no gene assigned.
- 13-methyl-trans-tetra-dec-2-enoyl-ACP + H+ + NADH → 13-methyl-tetra-decanoyl-ACP + NAD+ in the cytosol. 13-methyl-trans-tetra-dec-2-enoyl-ACPNAD+ oxidoreductase (A-specific) (EC 1.3.1.9), encoded by OGI_RS05295.
- 13-methyl-tetra-decanoyl-ACP + H+ + Malonyl-[acyl-carrier protein] → 15-methyl-3-oxo-hexa-decanoyl-ACP + acyl carrier protein + CO2 in the cytosol. 13-methyl-tetra-decanoyl-ACPmalonyl-[acyl-carrier-protein] C-acyltransferase (decarboxylating) (EC 2.3.1.41), encoded by OGI_RS06760 and OGI_RS06740.
- 15-methyl-3-oxo-hexa-decanoyl-ACP + H+ + NADPH ⇌ 15-methyl-3-hydroxy-hexa-decanoyl-ACP + NADP+ in the cytosol. 15-methyl-3-oxo-hexa-decanoyl-ACPNADP+ oxidoreductase (EC 1.1.1.100), encoded by OGI_RS12640 or OGI_RS06745.
- 15-methyl-3-hydroxy-hexa-decanoyl-ACP → 15-methyl-trans-hexa-dec-2-enoyl-ACP + H2O in the cytosol. 15-methyl-3-hydroxy-hexa-decanoyl-ACP hydro-lyase (EC 4.2.1.59), no gene assigned.
- 15-methyl-trans-hexa-dec-2-enoyl-ACP + H+ + NADH → 15-methyl-hexa-decanoyl-ACP + NAD+ in the cytosol. 15-methyl-trans-hexa-dec-2-enoyl-ACPNAD+ oxidoreductase (A-specific) (EC 1.3.1.9), encoded by OGI_RS05295.
- 2-methylbutanoyl-ACP,2-methylbutyryl-ACP + H+ + Malonyl-[acyl-carrier protein] → 4-methyl-3-oxo-hexanoyl-ACP + acyl carrier protein + CO2 in the cytosol. 4-methyl-3-oxo-hexanoyl-ACPmalonyl-[acyl-carrier-protein] C-acyltransferase (decarboxylating) (EC 2.3.1.41), encoded by OGI_RS06760 and OGI_RS06740.
- 4-methyl-3-oxo-hexanoyl-ACP + H+ + NADPH ⇌ 4-methyl-3-hydroxy-hexanoyl-ACP + NADP+ in the cytosol. 4-methyl-3-oxo-hexanoyl-ACPNADP+ oxidoreductase (EC 1.1.1.100), encoded by OGI_RS06745 or OGI_RS12640.
- 4-methyl-3-hydroxy-hexanoyl-ACP → 4-methyl-trans-hex-2-enoyl-ACP + H2O in the cytosol. 4-methyl-3-hydroxy-hexanoyl-ACP hydro-lyase (EC 4.2.1.59), no gene assigned.
- 4-methyl-trans-hex-2-enoyl-ACP + H+ + NADH → 4-methyl-hexanoyl-ACP + NAD+ in the cytosol. 4-methyl-trans-hex-2-enoyl-ACPNAD+ oxidoreductase (A-specific) (EC 1.3.1.9), encoded by OGI_RS05295.
- 4-methyl-hexanoyl-ACP + H+ + Malonyl-[acyl-carrier protein] → 6-methyl-3-oxo-octanoyl-ACP + acyl carrier protein + CO2 in the cytosol. 4-methyl-hexanoyl-ACPmalonyl-[acyl-carrier-protein] C-acyltransferase (decarboxylating) (EC 2.3.1.41), encoded by OGI_RS06740 and OGI_RS06760.
- 6-methyl-3-oxo-octanoyl-ACP + H+ + NADPH ⇌ 6-methyl-3-hydroxy-octanoyl-ACP + NADP+ in the cytosol. 6-methyl-3-oxo-octanoyl-ACPNADP+ oxidoreductase (EC 1.1.1.100), encoded by OGI_RS06745 or OGI_RS12640.
- 6-methyl-3-hydroxy-octanoyl-ACP → 6-methyl-trans-oct-2-enoyl-ACP + H2O in the cytosol. 6-methyl-3-hydroxy-octanoyl-ACP hydro-lyase (EC 4.2.1.59), no gene assigned.
- 6-methyl-trans-oct-2-enoyl-ACP + H+ + NADH → 6-methyl-octanoyl-ACP + NAD+ in the cytosol. 6-methyl-trans-oct-2-enoyl-ACPNAD+ oxidoreductase (A-specific) (EC 1.3.1.9), encoded by OGI_RS05295.
- 6-methyl-octanoyl-ACP + H+ + Malonyl-[acyl-carrier protein] → 8-methyl-3-oxo-decanoyl-ACP + acyl carrier protein + CO2 in the cytosol. 6-methyl-octanoyl-ACPmalonyl-[acyl-carrier-protein] C-acyltransferase (decarboxylating) (EC 2.3.1.41), encoded by OGI_RS06740 and OGI_RS06760.
- 8-methyl-3-oxo-decanoyl-ACP + H+ + NADPH ⇌ 8-methyl-3-hydroxy-decanoyl-ACP + NADP+ in the cytosol. 8-methyl-3-oxo-decanoyl-ACPNADP+ oxidoreductase (EC 1.1.1.100), encoded by OGI_RS12640 or OGI_RS06745.
- 8-methyl-3-hydroxy-decanoyl-ACP → 8-methyl-trans-dec-2-enoyl-ACP + H2O in the cytosol. 8-methyl-3-hydroxy-decanoyl-ACP hydro-lyase (EC 4.2.1.59), no gene assigned.
- 8-methyl-trans-dec-2-enoyl-ACP + H+ + NADH → 8-methyl-decanoyl-ACP + NAD+ in the cytosol. 8-methyl-trans-dec-2-enoyl-ACPNAD+ oxidoreductase (A-specific) (EC 1.3.1.9), encoded by OGI_RS05295.
- 8-methyl-decanoyl-ACP + H+ + Malonyl-[acyl-carrier protein] → 10-methyl-3-oxo-dodecanoyl-ACP + acyl carrier protein + CO2 in the cytosol. 8-methyl-decanoyl-ACPmalonyl-[acyl-carrier-protein] C-acyltransferase (decarboxylating) (EC 2.3.1.41), encoded by OGI_RS06760 and OGI_RS06740.
- 10-methyl-3-oxo-dodecanoyl-ACP + H+ + NADPH ⇌ 10-methyl-3-hydroxy-dodecanoyl-ACP + NADP+ in the cytosol. 10-methyl-3-oxo-dodecanoyl-ACPNADP+ oxidoreductase (EC 1.1.1.100), encoded by OGI_RS06745 or OGI_RS12640.
- 10-methyl-3-hydroxy-dodecanoyl-ACP → 10-methyl-trans-dodec-2-enoyl-ACP + H2O in the cytosol. 10-methyl-3-hydroxy-dodecanoyl-ACP hydro-lyase (EC 4.2.1.59), no gene assigned.
- 10-methyl-trans-dodec-2-enoyl-ACP + H+ + NADH → 10-methyl-dodecanoyl-ACP + NAD+ in the cytosol. 10-methyl-trans-dodec-2-enoyl-ACPNAD+ oxidoreductase (A-specific) (EC 1.3.1.9), encoded by OGI_RS05295.
- 10-methyl-dodecanoyl-ACP + H+ + Malonyl-[acyl-carrier protein] → 12-methyl-3-oxo-tetra-decanoyl-ACP + acyl carrier protein + CO2 in the cytosol. 10-methyl-dodecanoyl-ACPmalonyl-[acyl-carrier-protein] C-acyltransferase (decarboxylating) (EC 2.3.1.41), encoded by OGI_RS06740 and OGI_RS06760.
- 12-methyl-3-oxo-tetra-decanoyl-ACP + H+ + NADPH ⇌ 12-methyl-3-hydroxy-tetra-decanoyl-ACP + NADP+ in the cytosol. 12-methyl-3-oxo-tetra-decanoyl-ACPNADP+ oxidoreductase (EC 1.1.1.100), encoded by OGI_RS12640 or OGI_RS06745.
- 12-methyl-3-hydroxy-tetra-decanoyl-ACP → 12-methyl-trans-tetra-dec-2-enoyl-ACP + H2O in the cytosol. 12-methyl-3-hydroxy-tetra-decanoyl-ACP hydro-lyase (EC 4.2.1.59), no gene assigned.
- 12-methyl-trans-tetra-dec-2-enoyl-ACP + H+ + NADH → 12-methyl-tetra-decanoyl-ACP + NAD+ in the cytosol. 12-methyl-trans-tetra-dec-2-enoyl-ACPNAD+ oxidoreductase (A-specific) (EC 1.3.1.9), encoded by OGI_RS05295.
- 12-methyl-tetra-decanoyl-ACP + H+ + Malonyl-[acyl-carrier protein] → 14-methyl-3-oxo-hexa-decanoyl-ACP + acyl carrier protein + CO2 in the cytosol. 12-methyl-tetra-decanoyl-ACPmalonyl-[acyl-carrier-protein] C-acyltransferase (decarboxylating) (EC 2.3.1.41), encoded by OGI_RS06760 and OGI_RS06740.
- 14-methyl-3-oxo-hexa-decanoyl-ACP + H+ + NADPH ⇌ 14-methyl-3-hydroxy-hexa-decanoyl-ACP + NADP+ in the cytosol. 14-methyl-3-oxo-hexa-decanoyl-ACPNADP+ oxidoreductase (EC 1.1.1.100), encoded by OGI_RS12640 or OGI_RS06745.
- 14-methyl-3-hydroxy-hexa-decanoyl-ACP → 14-methyl-trans-hexa-dec-2-enoyl-ACP + H2O in the cytosol. 14-methyl-3-hydroxy-hexa-decanoyl-ACP hydro-lyase (EC 4.2.1.59), no gene assigned.
- 14-methyl-trans-hexa-dec-2-enoyl-ACP + H+ + NADH → 14-methyl-hexa-decanoyl-ACP + NAD+ in the cytosol. 14-methyl-trans-hexa-dec-2-enoyl-ACPNAD+ oxidoreductase (A-specific) (EC 1.3.1.9), encoded by OGI_RS05295.
- H+ + NADH + trans-Dec-2-enoyl-[acyl-carrier protein] → Decanoyl-ACP (n-C10:0ACP) + NAD+ in the cytosol. enoyl-[acyl-carrier-protein] reductase (NADH) (n-C10:0) (EC 1.3.1.9), encoded by OGI_RS05295.
- Decanoyl-ACP (n-C10:0ACP) + H+ + Malonyl-[acyl-carrier protein] → 3-Oxododecanoyl-[acyl-carrier protein] + acyl carrier protein + CO2 in the cytosol. 3-oxoacyl-[acyl-carrier-protein] synthase (n-C12:0) (EC 2.3.1.41), encoded by OGI_RS06760 and OGI_RS06740.
- 3-Oxododecanoyl-[acyl-carrier protein] + H+ + NADPH ⇌ (R)-3-Hydroxydodecanoyl-[acyl-carrier protein] + NADP+ in the cytosol. 3-oxoacyl-[acyl-carrier-protein] reductase (n-C12:0) (EC 1.1.1.100), encoded by OGI_RS12640 or OGI_RS06745.
- 10-methyl-trans-undec-2-enoyl-ACP + H+ + NADH → 10-methyl-undecanoyl-ACP + NAD+ in the cytosol. 10-methyl-trans-undec-2-enoyl-ACPNAD+ oxidoreductase (A-specific) (EC 1.3.1.9), encoded by OGI_RS05295.
- 10-methyl-undecanoyl-ACP + H+ + Malonyl-[acyl-carrier protein] → 12-methyl-3-oxo-tridecanoyl-ACP + acyl carrier protein + CO2 in the cytosol. 10-methyl-undecanoyl-ACPmalonyl-[acyl-carrier-protein] C-acyltransferase (decarboxylating) (EC 2.3.1.41), encoded by OGI_RS06740 and OGI_RS06760.
- 12-methyl-3-oxo-tridecanoyl-ACP + H+ + NADPH ⇌ 12-methyl-3-hydroxy-tridecanoyl-ACP + NADP+ in the cytosol. 12-methyl-3-oxo-tridecanoyl-ACPNADP+ oxidoreductase (EC 1.1.1.100), encoded by OGI_RS06745 or OGI_RS12640.
- H+ + NADH + trans-Dodec-2-enoyl-[acyl-carrier protein] → Dodecanoyl-ACP (n-C12:0ACP) + NAD+ in the cytosol. enoyl-[acyl-carrier-protein] reductase (NADH) (n-C12:0) (EC 1.3.1.9), encoded by OGI_RS05295.
- Dodecanoyl-ACP (n-C12:0ACP) + H+ + Malonyl-[acyl-carrier protein] → 3-Oxotetradecanoyl-[acyl-carrier protein] + acyl carrier protein + CO2 in the cytosol. 3-oxoacyl-[acyl-carrier-protein] synthase (n-C14:0) (EC 2.3.1.41), encoded by OGI_RS06740 and OGI_RS06760.
- 3-Oxotetradecanoyl-[acyl-carrier protein] + H+ + NADPH ⇌ (R)-3-Hydroxytetradecanoyl-[acyl-carrier protein] + NADP+ in the cytosol. 3-oxoacyl-[acyl-carrier-protein] reductase (n-C14:0) (EC 1.1.1.100), encoded by OGI_RS12640 or OGI_RS06745.
- 12-methyl-trans-tridec-2-enoyl-ACP + H+ + NADH → 12-methyl-tridecanoyl-ACP + NAD+ in the cytosol. 12-methyl-trans-tridec-2-enoyl-ACPNAD+ oxidoreductase (A-specific) (EC 1.3.1.9), encoded by OGI_RS05295.
- 12-methyl-tridecanoyl-ACP + H+ + Malonyl-[acyl-carrier protein] → 14-methyl-3-oxo-pentadecanoyl-ACP + acyl carrier protein + CO2 in the cytosol. 12-methyl-tridecanoyl-ACPmalonyl-[acyl-carrier-protein] C-acyltransferase (decarboxylating) (EC 2.3.1.41), encoded by OGI_RS06740 and OGI_RS06760.
- 14-methyl-3-oxo-pentadecanoyl-ACP + H+ + NADPH ⇌ 14-methyl-3-hydroxy-pentadecanoyl-ACP + NADP+ in the cytosol. 14-methyl-3-oxo-pentadecanoyl-ACPNADP+ oxidoreductase (EC 1.1.1.100), encoded by OGI_RS06745 or OGI_RS12640.
- H+ + NADH + trans-Tetradec-2-enoyl-[acyl-carrier protein] → Myristoyl-ACP (n-C14:0ACP) + NAD+ in the cytosol. enoyl-[acyl-carrier-protein] reductase (NADH) (n-C14:0) (EC 1.3.1.9), encoded by OGI_RS05295.
- H+ + Malonyl-[acyl-carrier protein] + Myristoyl-ACP (n-C14:0ACP) → 3-Oxohexadecanoyl-[acyl-carrier protein] + acyl carrier protein + CO2 in the cytosol. 3-oxoacyl-[acyl-carrier-protein] synthase (n-C16:0) (EC 2.3.1.41), encoded by OGI_RS06760 and OGI_RS06740.
- 3-Oxohexadecanoyl-[acyl-carrier protein] + H+ + NADPH ⇌ R-3-hydroxypalmitoyl-[acyl-carrier protein] + NADP+ in the cytosol. 3-oxoacyl-[acyl-carrier-protein] reductase (n-C16:0) (EC 1.1.1.100), encoded by OGI_RS12640 or OGI_RS06745.
- 14-methyl-trans-pentadec-2-enoyl-ACP + H+ + NADH → 14-methyl-pentadecanoyl-ACP + NAD+ in the cytosol. 14-methyl-trans-pentadec-2-enoyl-ACPNAD+ oxidoreductase (A-specific) (EC 1.3.1.9), encoded by OGI_RS05295.
- H+ + NADH + trans-Hexadec-2-enoyl-[acyl-carrier protein] → NAD+ + Palmitoyl-ACP (n-C16:0ACP) in the cytosol. enoyl-[acyl-carrier-protein] reductase (NADH) (n-C16:0) (EC 1.3.1.9), encoded by OGI_RS05295.
- H+ + Malonyl-[acyl-carrier protein] + Palmitoyl-ACP (n-C16:0ACP) → 3-Oxooctadecanoyl-[acyl-carrier protein] + acyl carrier protein + CO2 in the cytosol. 3-oxoacyl-[acyl-carrier-protein] synthase (n-C18:0) (EC 2.3.1.41), encoded by OGI_RS06760 and OGI_RS06740.
- 3-Oxooctadecanoyl-[acyl-carrier protein] + H+ + NADPH ⇌ (R)-3-Hydroxyoctadecanoyl-[acyl-carrier protein] + NADP+ in the cytosol. 3-oxoacyl-[acyl-carrier-protein] reductase (n-C18:0) (EC 1.1.1.100), encoded by OGI_RS06745 or OGI_RS12640.
- H+ + NADH + trans-octadec-2-enoyl-[acyl-carrier protein] → NAD+ + Octadecanoyl-ACP (n-C18:0ACP) in the cytosol. enoyl-[acyl-carrier-protein] reductase (NADH) (n-C18:0) (EC 1.3.1.9), encoded by OGI_RS05295.
- But-2-enoyl-[acyl-carrier protein] + H+ + NADH → Butyryl-ACP (n-C4:0ACP) + NAD+ in the cytosol. enoyl-[acyl-carrier-protein] reductase (NADH) (n-C4:0) (EC 1.3.1.9), encoded by OGI_RS05295.
- Butyryl-ACP (n-C4:0ACP) + H+ + Malonyl-[acyl-carrier protein] → 3-Oxohexanoyl-[acyl-carrier protein] + acyl carrier protein + CO2 in the cytosol. 3-oxoacyl-[acyl-carrier-protein] synthase (n-C6:0) (EC 2.3.1.41), encoded by OGI_RS06740 and OGI_RS06760.
- 3-Oxohexanoyl-[acyl-carrier protein] + H+ + NADPH ⇌ (R)-3-Hydroxyhexanoyl-[acyl-carrier protein] + NADP+ in the cytosol. 3-oxoacyl-[acyl-carrier-protein] reductase (n-C6:0) (EC 1.1.1.100), encoded by OGI_RS06745 or OGI_RS12640.
- 4-methyl-trans-pent-2-enoyl-ACP + H+ + NADH → 4-methyl-pentanoyl-ACP + NAD+ in the cytosol. 4-methyl-trans-pent-2-enoyl-ACPNAD+ oxidoreductase (A-specific) (EC 1.3.1.9), encoded by OGI_RS05295.
- 4-methyl-pentanoyl-ACP + H+ + Malonyl-[acyl-carrier protein] → 6-methyl-3-oxo-heptanoyl-ACP + acyl carrier protein + CO2 in the cytosol. 4-methyl-pentanoyl-ACPmalonyl-[acyl-carrier-protein] C-acyltransferase (decarboxylating) (EC 2.3.1.41), encoded by OGI_RS06760 and OGI_RS06740.
- 6-methyl-3-oxo-heptanoyl-ACP + H+ + NADPH ⇌ 6-methyl-3-hydroxy-heptanoyl-ACP + NADP+ in the cytosol. 6-methyl-3-oxo-heptanoyl-ACPNADP+ oxidoreductase (EC 1.1.1.100), encoded by OGI_RS06745 or OGI_RS12640.
- H+ + NADH + trans-Hex-2-enoyl-[acyl-carrier protein] → Hexanoyl-ACP (n-C6:0ACP) + NAD+ in the cytosol. enoyl-[acyl-carrier-protein] reductase (NADH) (n-C6:0) (EC 1.3.1.9), encoded by OGI_RS05295.
- H+ + Hexanoyl-ACP (n-C6:0ACP) + Malonyl-[acyl-carrier protein] → 3-Oxooctanoyl-[acyl-carrier protein] + acyl carrier protein + CO2 in the cytosol. 3-oxoacyl-[acyl-carrier-protein] synthase (n-C8:0) (EC 2.3.1.41), encoded by OGI_RS06740 and OGI_RS06760.
- 3-Oxooctanoyl-[acyl-carrier protein] + H+ + NADPH ⇌ (R)-3-Hydroxyoctanoyl-[acyl-carrier protein] + NADP+ in the cytosol. 3-oxoacyl-[acyl-carrier-protein] reductase (n-C8:0) (EC 1.1.1.100), encoded by OGI_RS06745 or OGI_RS12640.
- 6-methyl-trans-hept-2-enoyl-ACP + H+ + NADH → 6-methyl-heptanoyl-ACP + NAD+ in the cytosol. 6-methyl-trans-hept-2-enoyl-ACPNAD+ oxidoreductase (A-specific) (EC 1.3.1.9), encoded by OGI_RS05295.
- 6-methyl-heptanoyl-ACP + H+ + Malonyl-[acyl-carrier protein] → 8-methyl-3-oxo-nonanoyl-ACP + acyl carrier protein + CO2 in the cytosol. 6-methyl-heptanoyl-ACPmalonyl-[acyl-carrier-protein] C-acyltransferase (decarboxylating) (EC 2.3.1.41), encoded by OGI_RS06740 and OGI_RS06760.
- 8-methyl-3-oxo-nonanoyl-ACP + H+ + NADPH ⇌ 8-methyl-3-hydroxy-nonanoyl-ACP + NADP+ in the cytosol. 8-methyl-3-oxo-nonanoyl-ACPNADP+ oxidoreductase (EC 1.1.1.100), encoded by OGI_RS12640 or OGI_RS06745.
- H+ + NADH + trans-Oct-2-enoyl-[acyl-carrier protein] → NAD+ + Octanoyl-ACP (n-C8:0ACP) in the cytosol. enoyl-[acyl-carrier-protein] reductase (NADH) (n-C8:0) (EC 1.3.1.9), encoded by OGI_RS05295.
- H+ + Malonyl-[acyl-carrier protein] + Octanoyl-ACP (n-C8:0ACP) → 3-Oxodecanoyl-[acyl-carrier protein] + acyl carrier protein + CO2 in the cytosol. 3-oxoacyl-[acyl-carrier-protein] synthase (n-C10:0) (EC 2.3.1.41), encoded by OGI_RS06760 and OGI_RS06740.
- 3-Oxodecanoyl-[acyl-carrier protein] + H+ + NADPH ⇌ (R)-3-Hydroxydecanoyl-[acyl-carrier protein] + NADP+ in the cytosol. 3-oxoacyl-[acyl-carrier-protein] reductase (n-C10:0) (EC 1.1.1.100), encoded by OGI_RS12640 or OGI_RS06745.
- 8-methyl-trans-non-2-enoyl-ACP + H+ + NADH → 8-methyl-nonanoyl-ACP + NAD+ in the cytosol. 8-methyl-trans-non-2-enoyl-ACPNAD+ oxidoreductase (A-specific) (EC 1.3.1.9), encoded by OGI_RS05295.
- 8-methyl-nonanoyl-ACP + H+ + Malonyl-[acyl-carrier protein] → 10-methyl-3-oxo-undecanoyl-ACP + acyl carrier protein + CO2 in the cytosol. 8-methyl-nonanoyl-ACPmalonyl-[acyl-carrier-protein] C-acyltransferase (decarboxylating) (EC 2.3.1.41), encoded by OGI_RS06740 and OGI_RS06760.
- 10-methyl-3-oxo-undecanoyl-ACP + H+ + NADPH ⇌ 10-methyl-3-hydroxy-undecanoyl-ACP + NADP+ in the cytosol. 10-methyl-3-oxo-undecanoyl-ACPNADP+ oxidoreductase (EC 1.1.1.100), encoded by OGI_RS06745 or OGI_RS12640.
- ATP + CoA + tetradecanoate (n-C14:0) → AMP + Diphosphate + Tetradecanoyl-CoA (n-C14:0CoA) in the cytosol. Fatty-Acid- Coenzyme A Ligase (Tetradecanoate) (EC 6.2.1.3), encoded by OGI_RS04810.
- ATP + CoA + Hexadecanoate (n-C16:0) → AMP + Palmitoyl-CoA (n-C16:0CoA) + Diphosphate in the cytosol. C160 Fatty Acid Activation (EC 6.2.1.3), encoded by OGI_RS04810.
- ATP + CoA + Hexadecenoate (n-C16:1) ⇌ AMP + Hexadecenoyl-CoA (n-C16:1CoA) + Diphosphate in the cytosol. Fatty-Acid- Coenzyme A Ligase (Hexadecenoate), encoded by OGI_RS04810.
- ATP + CoA + octadecanoate (n-C18:0) → AMP + Diphosphate + Stearoyl-CoA (n-C18:0CoA) in the cytosol. C180 Fatty Acid Activation (EC 6.2.1.3), encoded by OGI_RS04810.
- ATP + CoA + octadecenoate (n-C18:1) → AMP + Octadecenoyl-CoA (n-C18:1CoA) + Diphosphate in the cytosol. C181 Fatty Acid Activation (EC 6.2.1.3), encoded by OGI_RS04810.
- ATP + CoA + Fatty acid (Anteiso-C15:0) ⇌ fa4coa,Anteiso-C15:0 CoA Anteisopentadecanoyl-CoA + AMP + Diphosphate in the cytosol. fatty-acid--CoA ligase (ANTEISO15) (EC 6.2.1.3), encoded by OGI_RS04810.
- ATP + CoA + Fatty acid (Anteiso-C17:0) ⇌ fa12coa,Anteiso-C17:0 CoA Anteisoheptadecanoyl-CoA + AMP + Diphosphate in the cytosol. fatty-acid--CoA ligase (ANTEISO17) (EC 6.2.1.3), encoded by OGI_RS04810.
- ATP + CoA + Fatty acid (Iso-C14:0) ⇌ AMP + fa1coa,Iso-C14:0 CoA Isotetradecanoyl-CoA + Diphosphate in the cytosol. fatty-acid--CoA ligase (ISO14) (EC 6.2.1.3), encoded by OGI_RS04810.
- ATP + CoA + Fatty acid (Iso-C15:0) ⇌ AMP + fa3coa,Iso-C15:0 CoA Isopentadecanoyl-CoA + Diphosphate in the cytosol. fatty-acid--CoA ligase (ISO15) (EC 6.2.1.3), encoded by OGI_RS04810.
- ATP + CoA + Fatty acid (iso-C16:0) ⇌ AMP + fa6coa,Iso-C16:0 CoA Isohexadecanoyl-CoA + Diphosphate in the cytosol. fatty-acid--CoA ligase (ISO16) (EC 6.2.1.3), encoded by OGI_RS04810.
- ATP + CoA + Fatty acid (Iso-C17:0) ⇌ AMP + fa11coa, Iso-C17:0 CoA Isoheptadecanoyl-CoA + Diphosphate in the cytosol. fatty-acid--CoA ligase (ISO17) (EC 6.2.1.3), encoded by OGI_RS04810.
- Acetyl-ACP + H+ + Malonyl-[acyl-carrier protein] → acyl carrier protein + Acetoacetyl-ACP + CO2 in the cytosol. beta-ketoacyl-ACP synthase (EC 2.3.1.41), encoded by OGI_RS06740 and OGI_RS06760.
- Acetoacetyl-ACP + H+ + NADPH ⇌ (3R)-3-Hydroxyacyl-[acyl-carrier protein] + NADP+ in the cytosol. 3-oxoacyl-[acyl-carrier-protein] reductase (n-C4:0) (EC 1.1.1.100), encoded by OGI_RS06745 or OGI_RS12640.